One subsystem of EaedisUSNM41457 (maureencarey/paradigm), a genome-scale metabolic model of an organism or community that the file does not name: 4 reactions and 3 genes.
The model file names no subsystems; reactions are grouped by the subsystem or pathway that their identifiers have in BiGG, VMH, KEGG or MetaCyc, so a group may be only a fragment of its pathway.

1. 2-Methylacetyl-CoA thiolase, EC 2.3.1.16, 2.3.1.9
   2-Methyl-3-acetoacetyl-CoA + CoA -> Acetyl-CoA + Propanoyl-CoA  (cytosol)
   Genes: EDEG_03900-t26_1-p1

2. 2-oxoisovalerate dehydrogenase (acylating; 4-methyl-2-oxopentaoate), EC 1.2.1.25
   4-Methyl-2-oxopentanoate + CoA + NAD+ -> CO2 + Isovaleryl-CoA + NADH  (cytosol)
   Genes: (EDEG_00762-t26_1-p1 and EDEG_03380-t26_1-p1) or EDEG_00762-t26_1-p1

3. 2-oxoisovalerate dehydrogenase (acylating; 3-methyl-2-oxobutanoate), EC 1.2.1.25
   3-Methyl-2-oxobutanoate + CoA + NAD+ -> CO2 + Isobutyryl-CoA + NADH  (cytosol)
   Genes: (EDEG_00762-t26_1-p1 and EDEG_03380-t26_1-p1) or EDEG_00762-t26_1-p1

4. 2-oxoisovalerate dehydrogenase (acylating; 3-methyl-2-oxopentanoate), EC 1.2.1.25
   (S)-3-Methyl-2-oxopentanoate + CoA + NAD+ -> 2-Methylbutanoyl-CoA + CO2 + NADH  (cytosol)
   Genes: (EDEG_00762-t26_1-p1 and EDEG_03380-t26_1-p1) or EDEG_00762-t26_1-p1

Genes: EDEG_03900-t26_1-p1, EDEG_00762-t26_1-p1, EDEG_03380-t26_1-p1

Subsystem: Valine, leucine and isoleucine degradation